Cardiolipin Biosynthesis CL(i-12:0/i-12:0/i-22:0/24:0) (SMP0431690)

Organism: Mus musculus
Category: Metabolite Pathway / Metabolic

Summary
Cardiolipin (CL) is an important component of the inner mitochondrial membrane where it constitutes about 20% of the total lipid composition. It is essential for the optimal function of numerous enzymes that are involved in mitochondrial energy metabolism (Wikipedia). Cardiolipin biosynthesis occurs mainly in the mitochondria, but there also exists an alternative synthesis route for CDP-diacylglycerol that takes place in the endoplasmic reticulum. This second route may supplement this pathway. All membrane-localized enzymes are coloured dark green in the image. First, dihydroxyacetone phosphate (or glycerone phosphate) from glycolysis is used by the cytosolic enzyme glycerol-3-phosphate dehydrogenase [NAD(+)] to synthesize sn-glycerol 3-phosphate. Second, the mitochondrial outer membrane enzyme glycerol-3-phosphate acyltransferase esterifies an acyl-group to the sn-1 position of sn-glycerol 3-phosphate to form 1-acyl-sn-glycerol 3-phosphate (lysophosphatidic acid or LPA). Third, the enzyme 1-acyl-sn-glycerol-3-phosphate acyltransferase converts LPA into phosphatidic acid (PA or 1,2-diacyl-sn-glycerol 3-phosphate) by esterifying an acyl-group to the sn-2 position of the glycerol backbone. PA is then transferred to the inner mitochondrial membrane to continue cardiolipin synthesis. Fourth, magnesium-dependent phosphatidate cytidylyltransferase catalyzes the conversion of PA into CDP-diacylglycerol. Fifth, CDP-diacylglycerol--glycerol-3-phosphate 3-phosphatidyltransferase synthesizes phosphatidylglycerophosphate (PGP). Sixth, phosphatidylglycerophosphatase and protein-tyrosine phosphatase dephosphorylates PGP to form phosphatidylglycerol (PG). Last, cardiolipin synthase catalyzes the synthesis of cardiolipin by transferring a phosphatidyl group from a second CDP-diacylglycerol to PG. It requires a divalent metal cation cofactor.

Reactions among these elements
1. Dihydroxyacetone phosphate + NADH => Glycerol 3-phosphate + NAD; catalysed by Glycerol-3-phosphate dehydrogenase [NAD(+)], cytoplasmic (Gpd1)
2. Isododecanoyl-CoA + Glycerol 3-phosphate => Coenzyme A + LysoPA(i-12:0/0:0); catalysed by Glycerol-3-phosphate acyltransferase
3. LysoPA(i-12:0/0:0) + Isododecanoyl-CoA => PA(i-12:0/i-12:0) + Coenzyme A; catalysed by 1-Acyl-sn-glycerol-3-phosphate acyltransferase epsilon
4. Cytidine triphosphate + PA(i-12:0/i-12:0) => Pyrophosphate + CDP-DG(i-12:0/i-12:0); catalysed by Phosphatidate cytidylyltransferase 2
5. CDP-DG(i-12:0/i-12:0) + Glycerol 3-phosphate => PGP(i-12:0/i-12:0) + Cytidine monophosphate; catalysed by CDP-diacylglycerol--glycerol-3-phosphate 3-phosphatidyltransferase, mitochondrial

Proteins
Glycerol-3-phosphate dehydrogenase [NAD(+)], cytoplasmic (Gpd1, P13707); Glycerol-3-phosphate dehydrogenase [NAD(+)], cytoplasmic (Gpd1, Q5DTS5); 1-Acyl-sn-glycerol-3-phosphate acyltransferase epsilon (Agpat5, Q9D1E8); 1-acyl-sn-glycerol-3-phosphate acyltransferase epsilon (Agpat5, Q8CGN6); Phosphatidate cytidylyltransferase 2 (Cds2, Q99L43); Phosphatidate cytidylyltransferase 2 (Cds2, Q6NSU1); CDP-diacylglycerol--glycerol-3-phosphate 3-phosphatidyltransferase, mitochondrial (Pgs1, Q8BHF7); CDP-diacylglycerol--glycerol-3-phosphate 3-phosphatidyltransferase, mitochondrial (Pgs1, Q8R4R7); Phosphatidylglycerophosphatase and protein-tyrosine phosphatase 1 (Ptpmt1, Q66GT5); Phosphatidylglycerophosphatase and protein-tyrosine phosphatase 1 (Ptpmt1, Q9D622); Glycerol-3-phosphate acyltransferase; Cardiolipin synthase

Genes in the diagram
Gpam, Crls1

Metabolites
CDP-DG(i-12:0/i-12:0); Coenzyme A; Cytidine monophosphate; Cytidine triphosphate; Dihydroxyacetone phosphate; Glycerol 3-phosphate; Hydrogen Ion; Isododecanoyl-CoA; LysoPA(i-12:0/0:0); NAD; NADH; PA(i-12:0/i-12:0); PG(16:0/16:0); PGP(i-12:0/i-12:0); Phosphate; Pyrophosphate; Water

References
PMID 3027100, PMID 3755721, PMID 3015943, PMID 1721057, PMID 16682971, PMID 16141072